Metabolic pathways - Glutamicibacter mishrai (part 2 of 6)
KEGG pathway gmi01100
Organism: Glutamicibacter mishrai (Prokaryotes > Bacteria > Actinomycetota > Glutamicibacter)
Derived from the reference map by orthology, which does not show that the pathway is active here.
Only part of this genome's gene assignments is listed here.

Pyrimidine deoxyribonucleotide biosynthesis, UDP => dTTP (module M00938, complete in this genome)
6. dTDP <=> dTTP. ATP + dTDP <=> ADP + dTTP (R02093, EC 2.7.4.6). Catalysed by nucleoside-diphosphate kinase: ndk.

Betaine degradation, bacteria, betaine => pyruvate (module M00975, complete in this genome)
1. Betaine <=> N,N-Dimethylglycine. Betaine + NADH + H+ + Oxygen <=> N,N-Dimethylglycine + NAD+ + Formaldehyde + H2O (R13016, EC 1.14.13.251). Catalysed by glycine betaine monooxygenase A: NMP99_16070; glycine betaine monooxygenase B: NMP99_16075.
2. N,N-Dimethylglycine <=> Sarcosine. N,N-Dimethylglycine + Tetrahydrofolate + Oxygen <=> Sarcosine + 5,10-Methylenetetrahydrofolate + Hydrogen peroxide (R01564, EC 1.5.3.10). Catalysed by dimethylglycine oxidase: NMP99_16080.
3. Sarcosine <=> Glycine. Sarcosine + H2O + Oxygen <=> Glycine + Formaldehyde + Hydrogen peroxide (R00610, EC 1.5.3.1). Catalysed by sarcosine oxidase: NMP99_01405, NMP99_15015; sarcosine oxidase, subunit alpha: NMP99_13985; sarcosine oxidase, subunit beta: NMP99_13995; sarcosine oxidase, subunit delta: NMP99_13990; sarcosine oxidase, subunit gamma: soxG (NMP99_13980). Alternatively: Sarcosine + Tetrahydrofolate + Oxygen <=> Glycine + 5,10-Methylenetetrahydrofolate + Hydrogen peroxide (R12967, EC 1.5.3.24). Catalysed by sarcosine oxidase, subunit alpha: NMP99_13985; sarcosine oxidase, subunit beta: NMP99_13995; sarcosine oxidase, subunit delta: NMP99_13990; sarcosine oxidase, subunit gamma: soxG.
4. Glycine <=> L-Serine. 5,10-Methylenetetrahydrofolate + Glycine + H2O <=> Tetrahydrofolate + L-Serine (R00945, EC 2.1.2.1). Catalysed by glycine hydroxymethyltransferase: NMP99_13450, NMP99_16120.
5. L-Serine <=> Pyruvate. L-Serine <=> Pyruvate + Ammonia (R00220, EC 4.3.1.17, 4.3.1.19). Catalysed by L-serine dehydratase: NMP99_13445; threonine dehydratase: ilvA (NMP99_04370).

Adenine ribonucleotide degradation, AMP => Urate (module M00958, complete in this genome)
1. AMP <=> IMP. Reaction R00181.
2. IMP <=> Inosine. IMP + H2O <=> Inosine + Orthophosphate (R01126, EC 3.1.3.5). Catalysed by 5'-nucleotidase: NMP99_01135.
3. From the substrate of step 1: AMP <=> Adenosine. AMP + H2O <=> Adenosine + Orthophosphate (R00183, EC 3.1.3.5). Catalysed by 5'-nucleotidase: NMP99_01135.
4. Adenosine <=> Inosine. Adenosine + H2O <=> Inosine + Ammonia (R01560, EC 3.5.4.4). Catalysed by adenosine deaminase: NMP99_04315; purine-nucleoside/S-methyl-5'-thioadenosine phosphorylase / adenosine deaminase: NMP99_10585.
5. Inosine <=> Hypoxanthine. Inosine + Orthophosphate <=> Hypoxanthine + alpha-D-Ribose 1-phosphate (R01863, EC 2.4.2.1). Catalysed by purine-nucleoside phosphorylase: NMP99_04725; purine-nucleoside/S-methyl-5'-thioadenosine phosphorylase / adenosine deaminase: NMP99_10585.
6. Hypoxanthine <=> Xanthine. Hypoxanthine + NAD+ + H2O <=> Xanthine + NADH + H+ (R01768, EC 1.17.1.4). Catalysed by xanthine dehydrogenase small subunit: NMP99_14870; xanthine dehydrogenase large subunit: xdhB (NMP99_14865).
7. Xanthine <=> Urate. Xanthine + NAD+ + H2O <=> Urate + NADH + H+ (R02103, EC 1.17.1.4). Catalysed by xanthine dehydrogenase small subunit: NMP99_14870; xanthine dehydrogenase large subunit: xdhB.

Methylcitrate cycle (module M00982, complete in this genome)
1. Oxaloacetate + Propanoyl-CoA <=> 2-Methylcitrate. Reaction R00931.
2. 2-Methylcitrate <=> 2-Methyl-trans-aconitate. Reaction R11263.
3. 2-Methyl-trans-aconitate <=> (Z)-But-2-ene-1,2,3-tricarboxylate. Reaction R11264.
Alternative to steps 2-3: 2-Methylcitrate <=> (Z)-But-2-ene-1,2,3-tricarboxylate. 2-Methylcitrate <=> (Z)-But-2-ene-1,2,3-tricarboxylate + H2O (R04424, EC 4.2.1.79). Catalysed by 2-methylcitrate dehydratase: NMP99_06210.
4. (Z)-But-2-ene-1,2,3-tricarboxylate <=> (2S,3R)-3-Hydroxybutane-1,2,3-tricarboxylate. (2S,3R)-3-Hydroxybutane-1,2,3-tricarboxylate <=> (Z)-But-2-ene-1,2,3-tricarboxylate + H2O (R04425, EC 4.2.1.99). Catalysed by aconitate hydratase A / 2-methylisocitrate dehydratase: acnA.
5. (2S,3R)-3-Hydroxybutane-1,2,3-tricarboxylate <=> Succinate. (2S,3R)-3-Hydroxybutane-1,2,3-tricarboxylate <=> Pyruvate + Succinate (R00409, EC 4.1.3.30). Catalysed by isocitrate/methylisocitrate lyase: aceA (NMP99_01915); methylisocitrate lyase: prpB (NMP99_06205).
6. Succinate <=> Fumarate. Reaction R02164 (sdhA, NMP99_09285, NMP99_04235, sdhC), as in step 8 of module M00009.
7. Fumarate <=> (S)-Malate. Reaction R01082 (NMP99_13130, NMP99_04440), as in step 9 of module M00009.
8. (S)-Malate <=> Oxaloacetate. Reaction R00361 (NMP99_07195), as in step 10 of module M00009.

Guanine ribonucleotide biosynthesis, IMP => GDP,GTP (module M00050, complete in this genome)
1. IMP <=> Xanthosine 5'-phosphate. IMP + NAD+ + H2O <=> Xanthosine 5'-phosphate + NADH + H+ (R01130, EC 1.1.1.205). Catalysed by IMP dehydrogenase: NMP99_11685, guaB (NMP99_11715).
2. Xanthosine 5'-phosphate <=> GMP. ATP + Xanthosine 5'-phosphate + Ammonia <=> AMP + Diphosphate + GMP (R01230, EC 6.3.5.2). Catalysed by GMP synthase (glutamine-hydrolysing): guaA (NMP99_11670). Alternatively: ATP + Xanthosine 5'-phosphate + L-Glutamine + H2O <=> AMP + Diphosphate + GMP + L-Glutamate (R01231, EC 6.3.5.2). Catalysed by GMP synthase (glutamine-hydrolysing): guaA.
3. GMP <=> GDP. ATP + GMP <=> ADP + GDP (R00332, EC 2.7.4.8). Catalysed by guanylate kinase: gmk (NMP99_08810).
4. GDP <=> GTP. ATP + GDP <=> ADP + GTP (R00330, EC 2.7.4.6). Catalysed by nucleoside-diphosphate kinase: ndk.

Pyrimidine ribonucleotide biosynthesis, UMP => UDP/UTP,CDP/CTP (module M00052, complete in this genome)
1. UMP <=> UDP. ATP + UMP <=> ADP + UDP (R00158, EC 2.7.4.22). Catalysed by uridylate kinase: pyrH (NMP99_05285).
2. UDP <=> UTP. ATP + UDP <=> ADP + UTP (R00156, EC 2.7.4.6). Catalysed by nucleoside-diphosphate kinase: ndk.
3. UTP <=> CTP. ATP + UTP + Ammonia <=> ADP + Orthophosphate + CTP (R00571, EC 6.3.4.2). Catalysed by CTP synthase: NMP99_06170. Alternatively: ATP + UTP + L-Glutamine + H2O <=> ADP + Orthophosphate + CTP + L-Glutamate (R00573, EC 6.3.4.2). Catalysed by CTP synthase: NMP99_06170.
4. CTP <=> CDP. ATP + CDP <=> ADP + CTP (R00570, EC 2.7.4.6). Catalysed by nucleoside-diphosphate kinase: ndk.

NAD biosynthesis, aspartate => quinolinate => NAD (module M00115, complete in this genome)
1. L-Aspartate <=> Iminoaspartate. L-Aspartate + Oxygen <=> Iminoaspartate + Hydrogen peroxide (R00481, EC 1.4.3.16). Catalysed by L-aspartate oxidase: NMP99_07085.
2. Iminoaspartate <=> Quinolinate. Quinolinate + 2 H2O + Orthophosphate <=> Iminoaspartate + Glycerone phosphate (R04292, EC 2.5.1.72). Catalysed by quinolinate synthase: nadA (NMP99_07080).
3. Quinolinate <=> Nicotinate D-ribonucleotide. Nicotinate D-ribonucleotide + Diphosphate + CO2 <=> Quinolinate + 5-Phospho-alpha-D-ribose 1-diphosphate (R03348, EC 2.4.2.19). Catalysed by nicotinate-nucleotide pyrophosphorylase (carboxylating): nadC (NMP99_07090).
4. Nicotinate D-ribonucleotide <=> Deamino-NAD+. ATP + Nicotinate D-ribonucleotide <=> Diphosphate + Deamino-NAD+ (R03005, EC 2.7.7.18). Catalysed by nicotinate-nucleotide adenylyltransferase: nadD (NMP99_09355).
5. Deamino-NAD+ <=> NAD+. ATP + Deamino-NAD+ + Ammonia <=> AMP + Diphosphate + NAD+ (R00189, EC 6.3.1.5). Catalysed by NAD+ synthase: nadE (NMP99_01095).

Coenzyme A biosynthesis, pantothenate => CoA (module M00120, complete in this genome)
1. Pantothenate <=> D-4'-Phosphopantothenate. ATP + Pantothenate <=> ADP + D-4'-Phosphopantothenate (R03018, EC 2.7.1.33). Catalysed by type I pantothenate kinase: coaA (NMP99_11880).
2. D-4'-Phosphopantothenate <=> (R)-4'-Phosphopantothenoyl-L-cysteine. CTP + D-4'-Phosphopantothenate + L-Cysteine <=> CMP + Diphosphate + (R)-4'-Phosphopantothenoyl-L-cysteine (R04231, EC 6.3.2.5). Catalysed by phosphopantothenoylcysteine decarboxylase / phosphopantothenate---cysteine ligase: coaBC (NMP99_08800).
3. (R)-4'-Phosphopantothenoyl-L-cysteine <=> Pantetheine 4'-phosphate. (R)-4'-Phosphopantothenoyl-L-cysteine <=> Pantetheine 4'-phosphate + CO2 (R03269, EC 4.1.1.36). Catalysed by phosphopantothenoylcysteine decarboxylase / phosphopantothenate---cysteine ligase: coaBC.
4. Pantetheine 4'-phosphate <=> Dephospho-CoA. ATP + Pantetheine 4'-phosphate <=> Diphosphate + Dephospho-CoA (R03035, EC 2.7.7.3). Catalysed by pantetheine-phosphate adenylyltransferase: coaD (NMP99_07525).
5. Dephospho-CoA <=> CoA. ATP + Dephospho-CoA <=> ADP + CoA (R00130, EC 2.7.1.24). Catalysed by dephospho-CoA kinase: coaE (NMP99_09930).

Biotin biosynthesis, pimeloyl-ACP/CoA => biotin (module M00123, complete in this genome)
1. Pimeloyl-[acyl-carrier protein] <=> 8-Amino-7-oxononanoate. Pimeloyl-[acyl-carrier protein] + L-Alanine <=> 8-Amino-7-oxononanoate + Acyl-carrier protein + CO2 (R10124, EC 2.3.1.47). Catalysed by 8-amino-7-oxononanoate synthase: NMP99_05185.
2. New starting compound: Pimeloyl-CoA <=> 8-Amino-7-oxononanoate. Pimeloyl-CoA + L-Alanine <=> 8-Amino-7-oxononanoate + CoA + CO2 (R03210, EC 2.3.1.47). Catalysed by 8-amino-7-oxononanoate synthase: NMP99_05185.
3. 8-Amino-7-oxononanoate <=> 7,8-Diaminononanoate. S-Adenosyl-L-methionine + 8-Amino-7-oxononanoate <=> S-Adenosyl-4-methylthio-2-oxobutanoate + 7,8-Diaminononanoate (R03231, EC 2.6.1.62). Catalysed by adenosylmethionine---8-amino-7-oxononanoate aminotransferase: bioA (NMP99_05190).
4. 7,8-Diaminononanoate <=> Dethiobiotin. ATP + 7,8-Diaminononanoate + CO2 <=> ADP + Orthophosphate + Dethiobiotin (R03182, EC 6.3.3.3). Catalysed by dethiobiotin synthetase: bioD (NMP99_05175).
5. Dethiobiotin <=> Biotin. Dethiobiotin + Sulfur donor + 2 S-Adenosyl-L-methionine + 2 e- + 2 H+ <=> Biotin + 2 L-Methionine + 2 5'-Deoxyadenosine (R01078, EC 2.8.1.6). Catalysed by biotin synthase: bioB (NMP99_05195).

Galactonate degradation, De Ley-Doudoroff pathway, galactonate => glycerate-3P (module M00552, complete in this genome)
1. D-Galactonate <=> 2-Dehydro-3-deoxy-D-galactonate. D-Galactonate <=> 2-Dehydro-3-deoxy-D-galactonate + H2O (R03033, EC 4.2.1.6). Catalysed by galactonate dehydratase: dgoD (NMP99_15845).
2. 2-Dehydro-3-deoxy-D-galactonate <=> 2-Dehydro-3-deoxy-6-phospho-D-galactonate. ATP + 2-Dehydro-3-deoxy-D-galactonate <=> ADP + 2-Dehydro-3-deoxy-6-phospho-D-galactonate (R03387, EC 2.7.1.58). Catalysed by 2-dehydro-3-deoxygalactonokinase: NMP99_15855.
3. 2-Dehydro-3-deoxy-6-phospho-D-galactonate <=> D-Glyceraldehyde 3-phosphate. 2-Dehydro-3-deoxy-6-phospho-D-galactonate <=> Pyruvate + D-Glyceraldehyde 3-phosphate (R01064, EC 4.1.2.21). Catalysed by 2-dehydro-3-deoxyphosphogalactonate aldolase: NMP99_15850.
4. D-Glyceraldehyde 3-phosphate <=> 3-Phospho-D-glyceroyl phosphate. Reaction R01061 (NMP99_08155, gap), as in step 6 of module M00001.
5. 3-Phospho-D-glyceroyl phosphate <=> 3-Phospho-D-glycerate. Reaction R01512 (NMP99_09810), as in step 7 of module M00001.

Adenine ribonucleotide biosynthesis, IMP => ADP,ATP (module M00049, complete in this genome)
1. IMP <=> N6-(1,2-Dicarboxyethyl)-AMP. GTP + IMP + L-Aspartate <=> GDP + Orthophosphate + N6-(1,2-Dicarboxyethyl)-AMP (R01135, EC 6.3.4.4). Catalysed by adenylosuccinate synthase: NMP99_01450.
2. N6-(1,2-Dicarboxyethyl)-AMP <=> AMP. N6-(1,2-Dicarboxyethyl)-AMP <=> Fumarate + AMP (R01083, EC 4.3.2.2). Catalysed by adenylosuccinate lyase: purB.
3. AMP <=> ADP. ATP + AMP <=> 2 ADP (R00127, EC 2.7.4.3). Catalysed by adenylate kinase: NMP99_11995.
4. ADP <=> ATP. ATP + NDP <=> ADP + Nucleoside triphosphate (R00331, EC 2.7.4.6). Catalysed by nucleoside-diphosphate kinase: ndk.

C1-unit interconversion, prokaryotes (module M00140, complete in this genome)
1. Tetrahydrofolate <=> 5,10-Methylenetetrahydrofolate. Reaction R00945 (NMP99_13450, NMP99_16120), as in step 4 of module M00975.
2. 5,10-Methylenetetrahydrofolate <=> 5,10-Methenyltetrahydrofolate. 5,10-Methylenetetrahydrofolate + NADP+ <=> 5,10-Methenyltetrahydrofolate + NADPH (R01220, EC 1.5.1.5). Catalysed by methylenetetrahydrofolate dehydrogenase (NADP+) / methenyltetrahydrofolate cyclohydrolase: NMP99_04170, NMP99_16145.
3. 5,10-Methenyltetrahydrofolate <=> 10-Formyltetrahydrofolate. 5,10-Methenyltetrahydrofolate + H2O <=> 10-Formyltetrahydrofolate + H+ (R01655, EC 3.5.4.9). Catalysed by methylenetetrahydrofolate dehydrogenase (NADP+) / methenyltetrahydrofolate cyclohydrolase: NMP99_04170, NMP99_16145; methenyltetrahydrofolate cyclohydrolase: NMP99_16150.
4. 10-Formyltetrahydrofolate <=> Tetrahydrofolate. Tetrahydrofolate + Formate + ATP <=> ADP + Orthophosphate + 10-Formyltetrahydrofolate (R00943, EC 6.3.4.3). Catalysed by formate--tetrahydrofolate ligase: NMP99_03980.

Histidine degradation, histidine => N-formiminoglutamate => glutamate (module M00045, complete in this genome)
1. L-Histidine <=> Urocanate. L-Histidine <=> Urocanate + Ammonia (R01168, EC 4.3.1.3). Catalysed by histidine ammonia-lyase: hutH (NMP99_14095).
2. Urocanate <=> 4-Imidazolone-5-propanoate. 4-Imidazolone-5-propanoate <=> Urocanate + H2O (R02914, EC 4.2.1.49). Catalysed by urocanate hydratase: NMP99_14070.
3. 4-Imidazolone-5-propanoate <=> N-Formimino-L-glutamate. 4-Imidazolone-5-propanoate + H2O <=> N-Formimino-L-glutamate (R02288, EC 3.5.2.7). Catalysed by imidazolonepropionase: hutI (NMP99_04995).
4. N-Formimino-L-glutamate <=> N-Formyl-L-glutamate. Reaction R02286.
5. N-Formyl-L-glutamate <=> L-Glutamate. Reaction R00525.
Alternative to steps 4-5: N-Formimino-L-glutamate <=> L-Glutamate. N-Formimino-L-glutamate + H2O <=> L-Glutamate + Formamide (R02285, EC 3.5.3.8). Catalysed by formiminoglutamase: hutG (NMP99_14180).

UDP-Glc biosynthesis, Glc => UDP-Glc (module M00549, complete in this genome)
1. alpha-D-Glucose <=> alpha-D-Glucose 6-phosphate. Reaction R01786 (NMP99_16950), as in step 1 of module M00001. Alternatively: Reaction R02189 (NMP99_13915), as in step 1 of module M00001.
2. alpha-D-Glucose 6-phosphate <=> D-Glucose 1-phosphate. D-Glucose 1-phosphate <=> alpha-D-Glucose 6-phosphate (R00959, EC 5.4.2.2). Catalysed by phosphoglucomutase: pgm (NMP99_00375).
3. D-Glucose 1-phosphate <=> UDP-glucose. UTP + D-Glucose 1-phosphate <=> Diphosphate + UDP-glucose (R00289, EC 2.7.7.9). Catalysed by UTP--glucose-1-phosphate uridylyltransferase: galU (NMP99_07530).

Betaine biosynthesis, choline => betaine (module M00555, complete in this genome)
1. Choline <=> Betaine aldehyde. Choline + Oxygen <=> Betaine aldehyde + Hydrogen peroxide (R01022, EC 1.1.3.17). Catalysed by choline oxidase: NMP99_04270.
2. Betaine aldehyde <=> Betaine. Betaine aldehyde + NAD+ + H2O <=> Betaine + NADH + 2 H+ (R02565, EC 1.2.1.8). Catalysed by betaine-aldehyde dehydrogenase: NMP99_04265. Alternatively: Betaine aldehyde + NADP+ + H2O <=> Betaine + NADPH + 2 H+ (R02566, EC 1.2.1.8). Catalysed by betaine-aldehyde dehydrogenase: NMP99_04265. Alternatively: Betaine aldehyde + Oxygen + H2O <=> Betaine + Hydrogen peroxide (R08211, EC 1.1.3.17). Catalysed by choline oxidase: NMP99_04270.

Glycine cleavage system (module M00621, complete in this genome)
1. Glycine + Lipoylprotein <=> [Protein]-S8-aminomethyldihydrolipoyllysine + CO2 (R03425, EC 1.4.4.2). Catalysed by glycine cleavage system P protein (glycine dehydrogenase): gcvP (NMP99_13465).
2. [Protein]-S8-aminomethyldihydrolipoyllysine + Tetrahydrofolate <=> Dihydrolipoylprotein + 5,10-Methylenetetrahydrofolate + Ammonia (R04125, EC 2.1.2.10). Catalysed by glycine cleavage system T protein (aminomethyltransferase): gcvT (NMP99_13460).
3. Dihydrolipoylprotein <=> Lipoylprotein. Dihydrolipoylprotein + NAD+ <=> Lipoylprotein + NADH + H+ (R03815, EC 1.8.1.4). Catalysed by dihydrolipoyl dehydrogenase: lpdA.
4. From the substrate of step 2: Glycine + Tetrahydrofolate <=> Ammonia + 5,10-Methylenetetrahydrofolate. Glycine + Tetrahydrofolate + NAD+ <=> 5,10-Methylenetetrahydrofolate + Ammonia + CO2 + NADH + H+ (R01221, EC 1.4.1.27). Catalysed by glycine cleavage system P protein (glycine dehydrogenase): gcvP; dihydrolipoyl dehydrogenase: lpdA; glycine cleavage system T protein (aminomethyltransferase): gcvT; glycine cleavage system H protein: gcvH (NMP99_13455).

Galactose degradation, Leloir pathway, galactose => alpha-D-glucose-1P (module M00632, complete in this genome)
1. D-Galactose <=> alpha-D-Galactose (R10619, EC 5.1.3.3). Catalysed by aldose 1-epimerase: NMP99_16780.
2. alpha-D-Galactose <=> alpha-D-Galactose 1-phosphate. ATP + alpha-D-Galactose <=> ADP + alpha-D-Galactose 1-phosphate (R01092, EC 2.7.1.6). Catalysed by galactokinase: galK (NMP99_16770), galK (NMP99_16970).
3. alpha-D-Galactose 1-phosphate + UDP-glucose <=> UDP-alpha-D-galactose + D-Glucose 1-phosphate. UDP-glucose + alpha-D-Galactose 1-phosphate <=> D-Glucose 1-phosphate + UDP-alpha-D-galactose (R00955, EC 2.7.7.12). Catalysed by UDPglucose--hexose-1-phosphate uridylyltransferase: galT (NMP99_16775), galT (NMP99_16975).
4. UDP-alpha-D-galactose <=> UDP-glucose. UDP-glucose <=> UDP-alpha-D-galactose (R00291, EC 5.1.3.2). Catalysed by UDP-glucose 4-epimerase: galE (NMP99_07415), galE (NMP99_16965).

Leucine biosynthesis, 2-oxoisovalerate => 2-oxoisocaproate (module M00432, complete in this genome)
1. 3-Methyl-2-oxobutanoic acid + Acetyl-CoA <=> alpha-Isopropylmalate. alpha-Isopropylmalate + CoA <=> Acetyl-CoA + 3-Methyl-2-oxobutanoic acid + H2O (R01213, EC 2.3.3.13). Catalysed by 2-isopropylmalate synthase: leuA (NMP99_08660).
2. alpha-Isopropylmalate => (2R,3S)-3-Isopropylmalate. alpha-Isopropylmalate <=> 2-Isopropylmaleate + H2O (R03968, EC 4.2.1.33). Catalysed by 3-isopropylmalate/(R)-2-methylmalate dehydratase large subunit: leuC (NMP99_07460); 3-isopropylmalate/(R)-2-methylmalate dehydratase small subunit: leuD (NMP99_07465). Then: (2R,3S)-3-Isopropylmalate <=> 2-Isopropylmaleate + H2O (R04001, EC 4.2.1.33). Catalysed by 3-isopropylmalate/(R)-2-methylmalate dehydratase large subunit: leuC; 3-isopropylmalate/(R)-2-methylmalate dehydratase small subunit: leuD.
3. (2R,3S)-3-Isopropylmalate <=> 4-Methyl-2-oxopentanoate. (2R,3S)-3-Isopropylmalate + NAD+ <=> (2S)-2-Isopropyl-3-oxosuccinate + NADH + H+ (R04426, EC 1.1.1.85). Catalysed by 3-isopropylmalate dehydrogenase: NMP99_07405, NMP99_15085. Then: 4-Methyl-2-oxopentanoate + CO2 <=> (2S)-2-Isopropyl-3-oxosuccinate (R01652). Non-enzymatic.

Glycogen biosynthesis, glucose-1P => glycogen/starch (module M00854, complete in this genome)
1. D-Glucose 1-phosphate <=> UDP-glucose. Reaction R00289 (galU), as in step 3 of module M00549.
2. UDP-glucose <=> Amylose. Reaction R00292.
3. From the substrate of step 1: D-Glucose 1-phosphate <=> ADP-glucose. ATP + D-Glucose 1-phosphate <=> Diphosphate + ADP-glucose (R00948, EC 2.7.7.27). Catalysed by glucose-1-phosphate adenylyltransferase: glgC (NMP99_09785).
4. ADP-glucose <=> Amylose. ADP-glucose + Amylose <=> ADP + Amylose (R02421, EC 2.4.1.21). Catalysed by starch synthase: glgA (NMP99_09790).
5. Amylose <=> Starch (R02110, EC 2.4.1.18). Catalysed by 1,4-alpha-glucan branching enzyme: glgB (NMP99_09780).

Lipoic acid biosynthesis, plants and bacteria, octanoyl-ACP => dihydrolipoyl-E2/H (module M00881, complete in this genome)
1. Octanoyl-[acp] <=> [Lipoyl-carrier protein E2]-N6-octanoyl-L-lysine. Octanoyl-[acp] + Lipoyl-carrier protein E2 <=> [Lipoyl-carrier protein E2]-N6-octanoyl-L-lysine + Acyl-carrier protein (R12427, EC 2.3.1.181). Catalysed by lipoyl(octanoyl) transferase: lipB (NMP99_10485).
2. [Lipoyl-carrier protein E2]-N6-octanoyl-L-lysine <=> Enzyme N6-(dihydrolipoyl)lysine. [Lipoyl-carrier protein E2]-N6-octanoyl-L-lysine + [Fe-S] cluster scaffold protein carrying a [4Fe-4S]2+ cluster + 2 S-Adenosyl-L-methionine + 2 Reduced [2Fe-2S] ferredoxin + 8 H+ <=> Enzyme N6-(dihydrolipoyl)lysine + [Fe-S] cluster scaffold protein + 2 Hydrogen sulfide + 4 Fe2+ + 2 L-Methionine + 2 5'-Deoxyadenosine + 2 Oxidized [2Fe-2S] ferredoxin (R12423, EC 2.8.1.8). Catalysed by lipoyl synthase: lipA (NMP99_10490).
3. From the substrate of step 1: Octanoyl-[acp] <=> [Glycine cleavage system H]-N6-octanoyl-L-lysine. Octanoyl-[acp] + Glycine cleavage system H <=> [Glycine cleavage system H]-N6-octanoyl-L-lysine + Acyl-carrier protein (R12428, EC 2.3.1.181). Catalysed by lipoyl(octanoyl) transferase: lipB.
4. [Glycine cleavage system H]-N6-octanoyl-L-lysine <=> Dihydrolipoylprotein. [Glycine cleavage system H]-N6-octanoyl-L-lysine + [Fe-S] cluster scaffold protein carrying a [4Fe-4S]2+ cluster + 2 S-Adenosyl-L-methionine + 2 Reduced [2Fe-2S] ferredoxin + 8 H+ <=> Dihydrolipoylprotein + [Fe-S] cluster scaffold protein + 2 Hydrogen sulfide + 4 Fe2+ + 2 L-Methionine + 2 5'-Deoxyadenosine + 2 Oxidized [2Fe-2S] ferredoxin (R12424, EC 2.8.1.8). Catalysed by lipoyl synthase: lipA.

Guanine ribonucleotide degradation, GMP => Urate (module M00959, complete in this genome)
1. GMP <=> Guanosine. GMP + H2O <=> Guanosine + Orthophosphate (R01227, EC 3.1.3.5). Catalysed by 5'-nucleotidase: NMP99_01135.
2. Guanosine <=> Guanine. Guanosine + Orthophosphate <=> Guanine + alpha-D-Ribose 1-phosphate (R02147, EC 2.4.2.1). Catalysed by purine-nucleoside phosphorylase: NMP99_04725; purine-nucleoside/S-methyl-5'-thioadenosine phosphorylase / adenosine deaminase: NMP99_10585.
3. Guanine <=> Xanthine. Guanine + H2O <=> Xanthine + Ammonia (R01676, EC 3.5.4.3). Catalysed by guanine deaminase: NMP99_14880.
4. Xanthine <=> Urate. Reaction R02103 (NMP99_14870, xdhB), as in step 7 of module M00958.

Thiamine salvage pathway, HMP/HET => TMP (module M00899, complete in this genome)
1. 5-(2-Hydroxyethyl)-4-methylthiazole <=> 4-Methyl-5-(2-phosphooxyethyl)thiazole. ATP + 5-(2-Hydroxyethyl)-4-methylthiazole <=> ADP + 4-Methyl-5-(2-phosphooxyethyl)thiazole (R04448, EC 2.7.1.50). Catalysed by hydroxyethylthiazole kinase: thiM (NMP99_00350).
2. New starting compound: 4-Amino-5-hydroxymethyl-2-methylpyrimidine <=> 4-Amino-2-methyl-5-(phosphooxymethyl)pyrimidine. ATP + 4-Amino-5-hydroxymethyl-2-methylpyrimidine <=> ADP + 4-Amino-2-methyl-5-(phosphooxymethyl)pyrimidine (R03471, EC 2.7.1.49). Catalysed by hydroxymethylpyrimidine kinase / phosphomethylpyrimidine kinase / thiamine-phosphate diphosphorylase: thiD (NMP99_00340).
3. 4-Amino-2-methyl-5-(phosphooxymethyl)pyrimidine <=> 4-Amino-5-hydroxymethyl-2-methylpyrimidine diphosphate. ATP + 4-Amino-2-methyl-5-(phosphooxymethyl)pyrimidine <=> ADP + 4-Amino-5-hydroxymethyl-2-methylpyrimidine diphosphate (R04509, EC 2.7.4.7). Catalysed by hydroxymethylpyrimidine kinase / phosphomethylpyrimidine kinase / thiamine-phosphate diphosphorylase: thiD.
4. 4-Amino-5-hydroxymethyl-2-methylpyrimidine diphosphate + 4-Methyl-5-(2-phosphooxyethyl)thiazole <=> Thiamin monophosphate. 4-Amino-5-hydroxymethyl-2-methylpyrimidine diphosphate + 4-Methyl-5-(2-phosphooxyethyl)thiazole <=> Diphosphate + Thiamin monophosphate (R03223, EC 2.5.1.3). Catalysed by thiamine-phosphate pyrophosphorylase: thiE (NMP99_00345); hydroxymethylpyrimidine kinase / phosphomethylpyrimidine kinase / thiamine-phosphate diphosphorylase: thiD.

Serine biosynthesis, glycerate-3P => serine (module M00020, complete in this genome)
1. 3-Phospho-D-glycerate <=> 3-Phosphonooxypyruvate. 3-Phospho-D-glycerate + NAD+ <=> 3-Phosphonooxypyruvate + NADH + H+ (R01513, EC 1.1.1.95). Catalysed by D-3-phosphoglycerate dehydrogenase / 2-oxoglutarate reductase: NMP99_01990, serA (NMP99_07340).
2. 3-Phosphonooxypyruvate <=> O-Phospho-L-serine. O-Phospho-L-serine + 2-Oxoglutarate <=> 3-Phosphonooxypyruvate + L-Glutamate (R04173, EC 2.6.1.52). Catalysed by phosphoserine aminotransferase: serC (NMP99_03475).
3. O-Phospho-L-serine <=> L-Serine. O-Phospho-L-serine + H2O <=> L-Serine + Orthophosphate (R00582, EC 3.1.3.3). Catalysed by phosphoserine phosphatase: serB (NMP99_08265).

C10-C20 isoprenoid biosynthesis, bacteria (module M00364, complete in this genome)
1. Dimethylallyl diphosphate + Isopentenyl diphosphate <=> Geranyl diphosphate. Dimethylallyl diphosphate + Isopentenyl diphosphate <=> Diphosphate + Geranyl diphosphate (R01658, EC 2.5.1.1). Catalysed by geranylgeranyl diphosphate synthase, type I: NMP99_10665.
2. Geranyl diphosphate + Isopentenyl diphosphate <=> trans,trans-Farnesyl diphosphate. Geranyl diphosphate + Isopentenyl diphosphate <=> Diphosphate + trans,trans-Farnesyl diphosphate (R02003, EC 2.5.1.10). Catalysed by geranylgeranyl diphosphate synthase, type I: NMP99_10665.
3. trans,trans-Farnesyl diphosphate + Isopentenyl diphosphate <=> Geranylgeranyl diphosphate. trans,trans-Farnesyl diphosphate + Isopentenyl diphosphate <=> Diphosphate + Geranylgeranyl diphosphate (R02061, EC 2.5.1.29). Catalysed by geranylgeranyl diphosphate synthase, type I: NMP99_10665.

Proline biosynthesis, glutamate => proline (module M00015, complete in this genome)
1. L-Glutamate <=> L-Glutamyl 5-phosphate. ATP + L-Glutamate <=> ADP + L-Glutamyl 5-phosphate (R00239, EC 2.7.2.11). Catalysed by glutamate 5-kinase: proB (NMP99_09370).
2. L-Glutamyl 5-phosphate <=> L-Glutamate 5-semialdehyde. L-Glutamate 5-semialdehyde + Orthophosphate + NADP+ <=> L-Glutamyl 5-phosphate + NADPH + H+ (R03313, EC 1.2.1.41). Catalysed by glutamate-5-semialdehyde dehydrogenase: NMP99_09365.
3. L-Glutamate 5-semialdehyde <=> (S)-1-Pyrroline-5-carboxylate. L-Glutamate 5-semialdehyde <=> (S)-1-Pyrroline-5-carboxylate + H2O (R03314). Non-enzymatic.
4. (S)-1-Pyrroline-5-carboxylate <=> L-Proline. L-Proline + NADP+ <=> (S)-1-Pyrroline-5-carboxylate + NADPH + H+ (R01251, EC 1.5.1.2). Catalysed by pyrroline-5-carboxylate reductase: proC (NMP99_12755).

Arginine biosynthesis, ornithine => arginine (module M00844, complete in this genome)
1. Carbamoyl phosphate + L-Ornithine <=> L-Citrulline. Carbamoyl phosphate + L-Ornithine <=> Orthophosphate + L-Citrulline (R01398, EC 2.1.3.3). Catalysed by ornithine carbamoyltransferase: argF (NMP99_06075).
2. L-Citrulline + L-Aspartate <=> N-(L-Arginino)succinate. ATP + L-Citrulline + L-Aspartate <=> AMP + Diphosphate + N-(L-Arginino)succinate (R01954, EC 6.3.4.5). Catalysed by argininosuccinate synthase: argG (NMP99_10260).
3. N-(L-Arginino)succinate <=> L-Arginine + Fumarate. N-(L-Arginino)succinate <=> Fumarate + L-Arginine (R01086, EC 4.3.2.1). Catalysed by argininosuccinate lyase: argH (NMP99_06095).

GDP-Man biosynthesis, Fru-6P => GDP-Man (module M01000, complete in this genome)
1. D-Fructose 6-phosphate <=> D-Mannose 6-phosphate. D-Mannose 6-phosphate <=> D-Fructose 6-phosphate (R00772, EC 5.3.1.8). Catalysed by mannose-6-phosphate isomerase: manA (NMP99_04460).
2. D-Mannose 6-phosphate <=> D-Mannose 1-phosphate (R01818, EC 5.4.2.8). Catalysed by phosphomannomutase: NMP99_02565, NMP99_04720.
3. D-Mannose 1-phosphate <=> GDP-mannose. GTP + D-Mannose 1-phosphate <=> Diphosphate + GDP-mannose (R00885, EC 2.7.7.13). Catalysed by mannose-1-phosphate guanylyltransferase: NMP99_04255.

Cysteine biosynthesis, serine => cysteine (module M00021, complete in this genome)
1. L-Serine <=> O-Acetyl-L-serine. L-Serine + Acetyl-CoA <=> O-Acetyl-L-serine + CoA (R00586, EC 2.3.1.30). Catalysed by serine O-acetyltransferase: cysE (NMP99_08110).
2. O-Acetyl-L-serine + Hydrogen sulfide <=> L-Cysteine. O-Acetyl-L-serine + Hydrogen sulfide <=> L-Cysteine + Acetate (R00897, EC 2.5.1.47). Catalysed by cysteine synthase: cysK (NMP99_08115), NMP99_09195.

Proline degradation, proline => glutamate (module M00970, complete in this genome)
1. L-Proline <=> (S)-1-Pyrroline-5-carboxylate. L-Proline + Quinone <=> (S)-1-Pyrroline-5-carboxylate + Hydroquinone (R01253, EC 1.5.5.2). Catalysed by RHH-type transcriptional regulator, proline utilization regulon repressor / proline dehydrogenase / delta 1-pyrroline-5-carboxylate dehydrogenase: NMP99_13840.
2. (S)-1-Pyrroline-5-carboxylate <=> L-Glutamate 5-semialdehyde. L-Glutamate 5-semialdehyde <=> (S)-1-Pyrroline-5-carboxylate + H2O (R03314). Non-enzymatic.
3. L-Glutamate 5-semialdehyde <=> L-Glutamate. L-Glutamate 5-semialdehyde + NADP+ + H2O <=> L-Glutamate + NADPH + H+ (R13148, EC 1.2.1.88). Catalysed by RHH-type transcriptional regulator, proline utilization regulon repressor / proline dehydrogenase / delta 1-pyrroline-5-carboxylate dehydrogenase: NMP99_13840.

beta-Oxidation (module M00087, partly present)
1. Palmitoyl-CoA <=> trans-Hexadec-2-enoyl-CoA. Palmitoyl-CoA + FAD <=> trans-Hexadec-2-enoyl-CoA + FADH2 (R01279, EC 1.3.3.6). Catalysed by acyl-CoA oxidase: NMP99_08335.
2. trans-Hexadec-2-enoyl-CoA <=> (S)-3-Hydroxyhexadecanoyl-CoA. Reaction R04738.
3. (S)-3-Hydroxyhexadecanoyl-CoA <=> 3-Oxopalmitoyl-CoA. Reaction R04737.
4. 3-Oxopalmitoyl-CoA <=> Tetradecanoyl-CoA + Acetyl-CoA. Tetradecanoyl-CoA + Acetyl-CoA <=> CoA + 3-Oxopalmitoyl-CoA (R03991, EC 2.3.1.16). Catalysed by acetyl-CoA acyltransferase: NMP99_10240.
5. Tetradecanoyl-CoA <=> trans-Tetradec-2-enoyl-CoA. Tetradecanoyl-CoA + FAD <=> trans-Tetradec-2-enoyl-CoA + FADH2 (R03990, EC 1.3.3.6). Catalysed by acyl-CoA oxidase: NMP99_08335.
6. trans-Tetradec-2-enoyl-CoA <=> (S)-3-Hydroxytetradecanoyl-CoA. Reaction R04740.
7. (S)-3-Hydroxytetradecanoyl-CoA <=> 3-Oxotetradecanoyl-CoA. Reaction R04739.
8. 3-Oxotetradecanoyl-CoA <=> Lauroyl-CoA + Acetyl-CoA. Lauroyl-CoA + Acetyl-CoA <=> CoA + 3-Oxotetradecanoyl-CoA (R03858, EC 2.3.1.16). Catalysed by acetyl-CoA acyltransferase: NMP99_10240.
9. Lauroyl-CoA <=> 2-trans-Dodecenoyl-CoA. Lauroyl-CoA + FAD <=> 2-trans-Dodecenoyl-CoA + FADH2 (R03857, EC 1.3.3.6). Catalysed by acyl-CoA oxidase: NMP99_08335.
10. 2-trans-Dodecenoyl-CoA <=> (S)-3-Hydroxydodecanoyl-CoA. Reaction R04170.
11. (S)-3-Hydroxydodecanoyl-CoA <=> 3-Oxododecanoyl-CoA. Reaction R04741.
12. 3-Oxododecanoyl-CoA <=> Decanoyl-CoA + Acetyl-CoA. Decanoyl-CoA + Acetyl-CoA <=> CoA + 3-Oxododecanoyl-CoA (R04742, EC 2.3.1.16). Catalysed by acetyl-CoA acyltransferase: NMP99_10240.
13. Decanoyl-CoA <=> trans-Dec-2-enoyl-CoA. Decanoyl-CoA + FAD <=> trans-Dec-2-enoyl-CoA + FADH2 (R04754, EC 1.3.3.6). Catalysed by acyl-CoA oxidase: NMP99_08335.
14. trans-Dec-2-enoyl-CoA <=> (S)-Hydroxydecanoyl-CoA. Reaction R04744.
15. (S)-Hydroxydecanoyl-CoA <=> 3-Oxodecanoyl-CoA. Reaction R04743.
16. 3-Oxodecanoyl-CoA <=> Octanoyl-CoA + Acetyl-CoA. Octanoyl-CoA + Acetyl-CoA <=> CoA + 3-Oxodecanoyl-CoA (R03778, EC 2.3.1.16). Catalysed by acetyl-CoA acyltransferase: NMP99_10240.
17. Octanoyl-CoA <=> trans-Oct-2-enoyl-CoA. Octanoyl-CoA + FAD <=> trans-Oct-2-enoyl-CoA + FADH2 (R03777, EC 1.3.3.6). Catalysed by acyl-CoA oxidase: NMP99_08335.
18. trans-Oct-2-enoyl-CoA <=> (S)-3-Hydroxyoctanoyl-CoA. Reaction R04746.
19. (S)-3-Hydroxyoctanoyl-CoA <=> 3-Oxooctanoyl-CoA. Reaction R04745.
20. 3-Oxooctanoyl-CoA <=> Hexanoyl-CoA + Acetyl-CoA. Hexanoyl-CoA + Acetyl-CoA <=> CoA + 3-Oxooctanoyl-CoA (R04747, EC 2.3.1.16). Catalysed by acetyl-CoA acyltransferase: NMP99_10240.
21. Hexanoyl-CoA <=> trans-Hex-2-enoyl-CoA. Hexanoyl-CoA + FAD <=> trans-Hex-2-enoyl-CoA + FADH2 (R04751, EC 1.3.3.6). Catalysed by acyl-CoA oxidase: NMP99_08335.
22. trans-Hex-2-enoyl-CoA <=> (S)-Hydroxyhexanoyl-CoA. Reaction R04749.
23. (S)-Hydroxyhexanoyl-CoA <=> 3-Oxohexanoyl-CoA. Reaction R04748.
24. 3-Oxohexanoyl-CoA <=> Butanoyl-CoA + Acetyl-CoA. Acetyl-CoA + Butanoyl-CoA <=> CoA + 3-Oxohexanoyl-CoA (R01177, EC 2.3.1.16, 2.3.1.9). Catalysed by acetyl-CoA C-acetyltransferase: NMP99_08345, NMP99_09680, NMP99_11250, NMP99_14695; acetyl-CoA acyltransferase: NMP99_10240.
25. Butanoyl-CoA <=> Crotonoyl-CoA. Butanoyl-CoA + FAD <=> FADH2 + Crotonoyl-CoA (R01175, EC 1.3.3.6). Catalysed by acyl-CoA oxidase: NMP99_08335.
26. Crotonoyl-CoA <=> (S)-3-Hydroxybutanoyl-CoA. (S)-3-Hydroxybutanoyl-CoA <=> Crotonoyl-CoA + H2O (R03026, EC 4.2.1.150). Catalysed by short-chain-enoyl-CoA hydratase: NMP99_00195, NMP99_12640.
27. (S)-3-Hydroxybutanoyl-CoA <=> Acetoacetyl-CoA. Reaction R01975.
28. Acetoacetyl-CoA <=> Acetyl-CoA. 2 Acetyl-CoA <=> CoA + Acetoacetyl-CoA (R00238, EC 2.3.1.16, 2.3.1.9). Catalysed by acetyl-CoA C-acetyltransferase: NMP99_08345, NMP99_09680, NMP99_11250, NMP99_14695; acetyl-CoA acyltransferase: NMP99_10240.

Tetrahydrofolate biosynthesis, GTP => THF (module M00126, partly present)
1. GTP <=> Formamidopyrimidine nucleoside triphosphate. GTP + H2O <=> Formamidopyrimidine nucleoside triphosphate (R00428, EC 3.5.4.16). Catalysed by GTP cyclohydrolase IA: folE (NMP99_00490).
2. Formamidopyrimidine nucleoside triphosphate <=> 2,5-Diaminopyrimidine nucleoside triphosphate. Formamidopyrimidine nucleoside triphosphate + H2O <=> 2,5-Diaminopyrimidine nucleoside triphosphate + Formate (R05046, EC 3.5.4.16). Catalysed by GTP cyclohydrolase IA: folE.
3. 2,5-Diaminopyrimidine nucleoside triphosphate <=> 2,5-Diamino-6-(5'-triphosphoryl-3',4'-trihydroxy-2'-oxopentyl)-amino-4-oxopyrimidine (R05048, EC 3.5.4.16). Catalysed by GTP cyclohydrolase IA: folE.
4. 2,5-Diamino-6-(5'-triphosphoryl-3',4'-trihydroxy-2'-oxopentyl)-amino-4-oxopyrimidine <=> 7,8-Dihydroneopterin 3'-triphosphate. 7,8-Dihydroneopterin 3'-triphosphate + H2O <=> 2,5-Diamino-6-(5'-triphosphoryl-3',4'-trihydroxy-2'-oxopentyl)-amino-4-oxopyrimidine (R04639, EC 3.5.4.16). Catalysed by GTP cyclohydrolase IA: folE.
5. 7,8-Dihydroneopterin 3'-triphosphate <=> Dihydroneopterin phosphate. Reaction R04638.
6. Dihydroneopterin phosphate <=> 7,8-Dihydroneopterin. Reaction R04621.
Alternative to steps 5-6: 7,8-Dihydroneopterin 3'-triphosphate <=> 7,8-Dihydroneopterin. 7,8-Dihydroneopterin 3'-triphosphate + 3 H2O <=> 7,8-Dihydroneopterin + 3 Orthophosphate (R04620, EC 3.1.3.1). Catalysed by alkaline phosphatase D: NMP99_01810.
7. 7,8-Dihydroneopterin <=> 6-(Hydroxymethyl)-7,8-dihydropterin. 7,8-Dihydroneopterin <=> Glycolaldehyde + 6-(Hydroxymethyl)-7,8-dihydropterin (R03504, EC 4.1.2.25). Catalysed by dihydroneopterin aldolase / 2-amino-4-hydroxy-6-hydroxymethyldihydropteridine diphosphokinase: folK (NMP99_00500).
8. 6-(Hydroxymethyl)-7,8-dihydropterin <=> 6-Hydroxymethyl-7,8-dihydropterin diphosphate. ATP + 6-(Hydroxymethyl)-7,8-dihydropterin <=> AMP + 6-Hydroxymethyl-7,8-dihydropterin diphosphate (R03503, EC 2.7.6.3). Catalysed by dihydroneopterin aldolase / 2-amino-4-hydroxy-6-hydroxymethyldihydropteridine diphosphokinase: folK.
9. From the product of step 7: 6-(Hydroxymethyl)-7,8-dihydropterin <=> Dihydropteroate. 6-(Hydroxymethyl)-7,8-dihydropterin + 4-Aminobenzoate <=> Dihydropteroate + H2O (R03066, EC 2.5.1.15). Catalysed by dihydropteroate synthase: folP (NMP99_00495), folP (NMP99_10800).
10. From the product of step 8: 6-Hydroxymethyl-7,8-dihydropterin diphosphate <=> Dihydropteroate. 6-Hydroxymethyl-7,8-dihydropterin diphosphate + 4-Aminobenzoate <=> Diphosphate + Dihydropteroate (R03067, EC 2.5.1.15). Catalysed by dihydropteroate synthase: folP.
